# Biosynthesis of cofactors - Duganella dendranthematis (part 2 of 2)
KEGG pathway dug01240
Organism: Duganella dendranthematis (Prokaryotes > Bacteria > Betaproteobacteria > Duganella)
Genes are placed on KEGG's reference pathway by orthology. The organism may not use every step.

Cobalamin biosynthesis, anaerobic, uroporphyrinogen III => sirohydrochlorin => cobyrinate a,c-diamide (module M00924, partly present):
(1) Uroporphyrinogen III => Precorrin 2. 2 S-Adenosyl-L-methionine + Uroporphyrinogen III <=> 2 S-Adenosyl-L-homocysteine + Precorrin 2 (R03194, EC 2.1.1.107). Catalysed by uroporphyrin-III C-methyltransferase: cobA (HH213_10005), cobA (HH213_19770); uroporphyrin-III C-methyltransferase: HH213_21110.
(2) Precorrin 2 => Sirohydrochlorin. Reaction R03947. No gene is listed for this step.
(3) Sirohydrochlorin => Cobalt-sirohydrochlorin. Sirohydrochlorin + Cobalt ion <=> Cobalt-sirohydrochlorin + 2 H+ (R05807, EC 4.99.1.3). Catalysed by sirohydrochlorin cobaltochelatase: HH213_09975, HH213_19715.
(4) Cobalt-sirohydrochlorin => Cobalt-factor III. Cobalt-sirohydrochlorin + S-Adenosyl-L-methionine <=> Cobalt-factor III + S-Adenosyl-L-homocysteine (R05808, EC 2.1.1.151). Catalysed by precorrin-2/cobalt-factor-2 C20-methyltransferase: cobI (HH213_09955).
(5) Cobalt-factor III => Cobalt-precorrin 4. S-Adenosyl-L-methionine + Cobalt-factor III + Reduced acceptor <=> S-Adenosyl-L-homocysteine + Cobalt-precorrin 4 + Acceptor (R11580, EC 2.1.1.272). Catalysed by precorrin-3B C17-methyltransferase / cobalt-factor III methyltransferase: cobJ (HH213_09940).
(6) Cobalt-precorrin 4 => Cobalt-precorrin 5A. Cobalt-precorrin 4 + S-Adenosyl-L-methionine <=> Cobalt-precorrin 5A + S-Adenosyl-L-homocysteine (R05810, EC 2.1.1.271). Catalysed by precorrin-4/cobalt-precorrin-4 C11-methyltransferase: cobM (HH213_09980).
(7) Cobalt-precorrin 5A => Cobalt-precorrin 5B. Cobalt-precorrin 5A + H2O <=> Cobalt-precorrin 5B + Acetaldehyde (R07772, EC 3.7.1.12). Catalysed by cobalt-precorrin 5A hydrolase: HH213_09945, HH213_09950.
(8) Cobalt-precorrin 5B => Cobalt-precorrin 6. Cobalt-precorrin 5B + S-Adenosyl-L-methionine <=> Cobalt-precorrin 6 + S-Adenosyl-L-homocysteine (R07773, EC 2.1.1.195). Catalysed by cobalt-precorrin-5B (C1)-methyltransferase: HH213_09965.
(9) Cobalt-precorrin 6 => Cobalt-dihydro-precorrin 6. Reaction R05812. No gene is listed for this step.
(10) Cobalt-dihydro-precorrin 6 => Cobalt-precorrin 7. Cobalt-dihydro-precorrin 6 + S-Adenosyl-L-methionine <=> Cobalt-precorrin 7 + S-Adenosyl-L-homocysteine + CO2 (R07774, EC 2.1.1.196). Catalysed by precorrin-6B C5,15-methyltransferase / cobalt-precorrin-6B C5,C15-methyltransferase: cbiE (HH213_09960).
(11) Cobalt-precorrin 7 => Cobalt-precorrin 8. Cobalt-precorrin 7 + S-Adenosyl-L-methionine <=> Cobalt-precorrin 8 + S-Adenosyl-L-homocysteine (R07775, EC 2.1.1.289). Catalysed by precorrin-6B C5,15-methyltransferase / cobalt-precorrin-6B C5,C15-methyltransferase: cbiE.
(12) Cobalt-precorrin 8 <=> Cobyrinate (R05814, EC 5.4.99.60). Catalysed by precorrin-8X/cobalt-precorrin-8 methylmutase: HH213_09970.
(13) Cobyrinate => Cob(II)yrinate a,c diamide. Cobyrinate + 2 L-Glutamine + 2 ATP + 2 H2O <=> Cob(II)yrinate a,c diamide + 2 L-Glutamate + 2 ADP + 2 Orthophosphate (R05815, EC 6.3.5.11). Catalysed by cobyrinic acid a,c-diamide synthase: HH213_14810.

Pimeloyl-ACP biosynthesis, BioC-BioH pathway, malonyl-ACP => pimeloyl-ACP (module M00572, partly present):
(1) Malonyl-[acyl-carrier protein] => Malonyl-[acp] methyl ester. S-Adenosyl-L-methionine + Malonyl-[acyl-carrier protein] <=> S-Adenosyl-L-homocysteine + Malonyl-[acp] methyl ester (R09543, EC 2.1.1.197). Catalysed by malonyl-CoA O-methyltransferase: HH213_16020.
(2) Malonyl-[acp] methyl ester => 3-Ketoglutaryl-[acp] methyl ester. Malonyl-[acp] methyl ester + Malonyl-[acyl-carrier protein] <=> 3-Ketoglutaryl-[acp] methyl ester + CO2 + Acyl-carrier protein (R10115, EC 2.3.1.179). Catalysed by 3-oxoacyl-[acyl-carrier-protein] synthase II: fabF (HH213_00375), fabF (HH213_28635).
(3) 3-Ketoglutaryl-[acp] methyl ester => 3-Hydroxyglutaryl-[acp] methyl ester. 3-Ketoglutaryl-[acp] methyl ester + NADPH + H+ <=> 3-Hydroxyglutaryl-[acp] methyl ester + NADP+ (R10116, EC 1.1.1.100). Catalysed by 3-oxoacyl-[acyl-carrier protein] reductase: fabG (HH213_00385), HH213_08160, HH213_18130, HH213_21175, HH213_22745.
(4) 3-Hydroxyglutaryl-[acp] methyl ester => Enoylglutaryl-[acp] methyl ester. 3-Hydroxyglutaryl-[acp] methyl ester <=> Enoylglutaryl-[acp] methyl ester + H2O (R10117, EC 4.2.1.59). Catalysed by 3-hydroxyacyl-[acyl-carrier-protein] dehydratase: fabZ (HH213_27320).
(5) Enoylglutaryl-[acp] methyl ester => Glutaryl-[acp] methyl ester. Enoylglutaryl-[acp] methyl ester + NADPH + H+ <=> Glutaryl-[acp] methyl ester + NADP+ (R10118, EC 1.3.1.10). Catalysed by enoyl-[acyl-carrier protein] reductase I: fabI (HH213_21750), fabI (HH213_26195).
(6) Glutaryl-[acp] methyl ester => 3-Ketopimeloyl-[acp] methyl ester. Glutaryl-[acp] methyl ester + Malonyl-[acyl-carrier protein] <=> 3-Ketopimeloyl-[acp] methyl ester + CO2 + Acyl-carrier protein (R10119, EC 2.3.1.179). Catalysed by 3-oxoacyl-[acyl-carrier-protein] synthase II: fabF.
(7) 3-Ketopimeloyl-[acp] methyl ester => 3-Hydroxypimeloyl-[acp] methyl ester. 3-Ketopimeloyl-[acp] methyl ester + NADPH + H+ <=> 3-Hydroxypimeloyl-[acp] methyl ester + NADP+ (R10120, EC 1.1.1.100). Catalysed by 3-oxoacyl-[acyl-carrier protein] reductase: fabG, HH213_08160, HH213_18130, HH213_21175, HH213_22745.
(8) 3-Hydroxypimeloyl-[acp] methyl ester => Enoylpimeloyl-[acp] methyl ester. 3-Hydroxypimeloyl-[acp] methyl ester <=> Enoylpimeloyl-[acp] methyl ester + H2O (R10121, EC 4.2.1.59). Catalysed by 3-hydroxyacyl-[acyl-carrier-protein] dehydratase: fabZ.
(9) Enoylpimeloyl-[acp] methyl ester => Pimeloyl-[acyl-carrier protein] methyl ester. Enoylpimeloyl-[acp] methyl ester + NADPH + H+ <=> Pimeloyl-[acyl-carrier protein] methyl ester + NADP+ (R10122, EC 1.3.1.10). Catalysed by enoyl-[acyl-carrier protein] reductase I: fabI.
(10) Pimeloyl-[acyl-carrier protein] methyl ester => Pimeloyl-[acyl-carrier protein]. Reaction R09725. No gene is listed for this step.

Cobalamin biosynthesis, aerobic, uroporphyrinogen III => precorrin 2 => cobyrinate a,c-diamide (module M00925, partly present):
(1) Uroporphyrinogen III => Precorrin 2. Reaction R03194 (cobA, HH213_21110), as in step 1 of module M00924.
(2) Precorrin 2 => Precorrin 3A. S-Adenosyl-L-methionine + Precorrin 2 <=> S-Adenosyl-L-homocysteine + Precorrin 3A + H+ (R03948, EC 2.1.1.130). Catalysed by precorrin-2/cobalt-factor-2 C20-methyltransferase: cobI.
(3) Precorrin 3A => Precorrin 3B. Reaction R05217. No gene is listed for this step.
(4) Precorrin 3B => Precorrin 4. S-Adenosyl-L-methionine + Precorrin 3B <=> S-Adenosyl-L-homocysteine + Precorrin 4 (R05180, EC 2.1.1.131). Catalysed by precorrin-3B C17-methyltransferase / cobalt-factor III methyltransferase: cobJ.
(5) Precorrin 4 => Precorrin 5. S-Adenosyl-L-methionine + Precorrin 4 <=> S-Adenosyl-L-homocysteine + Precorrin 5 (R05181, EC 2.1.1.133). Catalysed by precorrin-4/cobalt-precorrin-4 C11-methyltransferase: cobM.
(6) Precorrin 5 => Precorrin 6X. Reaction R05219. No gene is listed for this step.
(7) Precorrin 6X => Precorrin 6Y. Reaction R05150. No gene is listed for this step.
(8) Precorrin 6Y => Precorrin 8X. 2 S-Adenosyl-L-methionine + Precorrin 6Y <=> 2 S-Adenosyl-L-homocysteine + Precorrin 8X + CO2 (R05149, EC 2.1.1.132). Catalysed by precorrin-6B C5,15-methyltransferase / cobalt-precorrin-6B C5,C15-methyltransferase: cbiE.
(9) Precorrin 8X <=> Hydrogenobyrinate (R05177, EC 5.4.99.61). Catalysed by precorrin-8X/cobalt-precorrin-8 methylmutase: HH213_09970.
(10) Hydrogenobyrinate => Hydrogenobyrinate a,c diamide. Hydrogenobyrinate + 2 L-Glutamine + 2 ATP + 2 H2O <=> Hydrogenobyrinate a,c diamide + 2 Orthophosphate + 2 L-Glutamate + 2 ADP (R05224, EC 6.3.5.9). Catalysed by cobyrinic acid a,c-diamide synthase: HH213_14810.
(11) Hydrogenobyrinate a,c diamide => Cob(II)yrinate a,c diamide. Reaction R05227. No gene is listed for this step.

De novo pyrimidine biosynthesis, glutamine (+ PRPP) => UMP (module M00051, partly present):
(1) L-Glutamine => Carbamoyl phosphate. 2 ATP + L-Glutamine + HCO3- + H2O <=> 2 ADP + Orthophosphate + L-Glutamate + Carbamoyl phosphate (R00575, EC 6.3.5.5). Catalysed by carbamoyl-phosphate synthase large subunit: carB (HH213_22055); carbamoyl-phosphate synthase small subunit: carA (HH213_22050).
(2) Carbamoyl phosphate => N-Carbamoyl-L-aspartate. Carbamoyl phosphate + L-Aspartate <=> Orthophosphate + N-Carbamoyl-L-aspartate (R01397, EC 2.1.3.2). Catalysed by aspartate carbamoyltransferase catalytic subunit: HH213_06570.
(3) N-Carbamoyl-L-aspartate => (S)-Dihydroorotate. (S)-Dihydroorotate + H2O <=> N-Carbamoyl-L-aspartate (R01993, EC 3.5.2.3). Catalysed by dihydroorotase: HH213_06565, pyrC (HH213_09150).
(4) (S)-Dihydroorotate => Orotate. (S)-Dihydroorotate + Quinone <=> Orotate + Hydroquinone (R01868, EC 1.3.5.2). Catalysed by dihydroorotate dehydrogenase: HH213_04640.
(5) Orotate + 5-Phospho-alpha-D-ribose 1-diphosphate => Orotidine 5'-phosphate. Orotidine 5'-phosphate + Diphosphate <=> Orotate + 5-Phospho-alpha-D-ribose 1-diphosphate (R01870, EC 2.4.2.10). Catalysed by orotate phosphoribosyltransferase: pyrE (HH213_15080).
(6) Orotidine 5'-phosphate => UMP. Orotidine 5'-phosphate <=> UMP + CO2 (R00965, EC 4.1.1.23). Catalysed by orotidine-5'-phosphate decarboxylase: pyrF (HH213_18430).

NAD biosynthesis, tryptophan => quinolinate => NAD (module M00912, partly present):
(1) L-Tryptophan => L-Formylkynurenine. L-Tryptophan + Oxygen <=> L-Formylkynurenine (R00678, EC 1.13.11.11). Catalysed by tryptophan 2,3-dioxygenase: kynA (HH213_00915).
(2) L-Formylkynurenine => L-Kynurenine. L-Formylkynurenine + H2O <=> Formate + L-Kynurenine (R01959, EC 3.5.1.9). Catalysed by arylformamidase: HH213_03070.
(3) L-Kynurenine => 3-Hydroxy-L-kynurenine. Reaction R01960. No gene is listed for this step.
(4) 3-Hydroxy-L-kynurenine => 3-Hydroxyanthranilate. 3-Hydroxy-L-kynurenine + H2O <=> 3-Hydroxyanthranilate + L-Alanine (R02668, EC 3.7.1.3). Catalysed by kynureninase: kynU (HH213_00910).
(5) 3-Hydroxyanthranilate => 2-Amino-3-carboxymuconate semialdehyde. Reaction R02665. No gene is listed for this step.
(6) 2-Amino-3-carboxymuconate semialdehyde => Quinolinate. Quinolinate + H2O <=> 2-Amino-3-carboxymuconate semialdehyde (R04293). Non-enzymatic.
(7) Quinolinate => Nicotinate D-ribonucleotide. Reaction R03348 (HH213_25820), as in step 3 of module M00115.
(8) Nicotinate D-ribonucleotide => Deamino-NAD+. Reaction R03005 (nadD), as in step 4 of module M00115.
(9) Deamino-NAD+ => NAD+. Reaction R00257 (HH213_21185), as in step 5 of module M00115.

Thiamine biosynthesis, prokaryotes, AIR (+ DXP/tyrosine) => TMP/TPP (module M00127, partly present):
(1) Sulfur-carrier protein => Adenylyl-[sulfur-carrier protein]. Reaction R07459. No gene is listed for this step.
(2) Adenylyl-[sulfur-carrier protein] => Thiocarboxy-[sulfur-carrier protein]. Reaction R07461. No gene is listed for this step.
(3) New starting compound: L-Tyrosine => Iminoglycine. Reaction R10246. No gene is listed for this step.
(4) 1-Deoxy-D-xylulose 5-phosphate + Iminoglycine + Thiocarboxy-[sulfur-carrier protein] => 2-[(2R,5Z)-2-Carboxy-4-methylthiazol-5(2H)-ylidene]ethyl phosphate. 1-Deoxy-D-xylulose 5-phosphate + Iminoglycine + Thiocarboxy-[sulfur-carrier protein] <=> 2-[(2R,5Z)-2-Carboxy-4-methylthiazol-5(2H)-ylidene]ethyl phosphate + Sulfur-carrier protein + 2 H2O (R10247, EC 2.8.1.10). Catalysed by thiazole synthase: HH213_15775.
(5) 2-[(2R,5Z)-2-Carboxy-4-methylthiazol-5(2H)-ylidene]ethyl phosphate => 2-(2-Carboxy-4-methylthiazol-5-yl)ethyl phosphate. Reaction R09977. No gene is listed for this step.
(6) New starting compound: Aminoimidazole ribotide => 4-Amino-2-methyl-5-(phosphooxymethyl)pyrimidine. Aminoimidazole ribotide + S-Adenosyl-L-methionine <=> 4-Amino-2-methyl-5-(phosphooxymethyl)pyrimidine + 5'-Deoxyadenosine + L-Methionine + Formate + CO (R03472, EC 4.1.99.17). Catalysed by phosphomethylpyrimidine synthase: thiC (HH213_15765).
(7) 4-Amino-2-methyl-5-(phosphooxymethyl)pyrimidine => 4-Amino-5-hydroxymethyl-2-methylpyrimidine diphosphate. ATP + 4-Amino-2-methyl-5-(phosphooxymethyl)pyrimidine <=> ADP + 4-Amino-5-hydroxymethyl-2-methylpyrimidine diphosphate (R04509, EC 2.7.4.7). Catalysed by hydroxymethylpyrimidine/phosphomethylpyrimidine kinase: HH213_06625, HH213_15780.
(8) 4-Amino-5-hydroxymethyl-2-methylpyrimidine diphosphate + 2-(2-Carboxy-4-methylthiazol-5-yl)ethyl phosphate => Thiamin monophosphate. 4-Amino-5-hydroxymethyl-2-methylpyrimidine diphosphate + 2-(2-Carboxy-4-methylthiazol-5-yl)ethyl phosphate <=> Thiamin monophosphate + Diphosphate + CO2 (R10712, EC 2.5.1.3). Catalysed by thiamine-phosphate pyrophosphorylase: HH213_15785.
(9) Thiamin monophosphate => Thiamin diphosphate. ATP + Thiamin monophosphate <=> ADP + Thiamin diphosphate (R00617, EC 2.7.4.16). Catalysed by thiamine-monophosphate kinase: thiL (HH213_07595).

Pyridoxal phosphate biosynthesis, erythrose-4P => pyridoxal-P (module M00124, partly present):
(1) D-Erythrose 4-phosphate <=> 4-Phospho-D-erythronate. Reaction R01825. No gene is listed for this step.
(2) 4-Phospho-D-erythronate <=> 2-Oxo-3-hydroxy-4-phosphobutanoate. Reaction R04210. No gene is listed for this step.
(3) 2-Oxo-3-hydroxy-4-phosphobutanoate <=> O-Phospho-4-hydroxy-L-threonine. O-Phospho-4-hydroxy-L-threonine + 2-Oxoglutarate <=> 2-Oxo-3-hydroxy-4-phosphobutanoate + L-Glutamate (R05085, EC 2.6.1.52). Catalysed by phosphoserine aminotransferase: serC (HH213_19005).
(4) O-Phospho-4-hydroxy-L-threonine => 2-Amino-3-oxo-4-phosphonooxybutyrate. O-Phospho-4-hydroxy-L-threonine + NAD+ <=> 2-Amino-3-oxo-4-phosphonooxybutyrate + NADH + H+ (R05681, EC 1.1.1.262). Catalysed by 4-hydroxythreonine-4-phosphate dehydrogenase: pdxA (HH213_08790).
(5) 2-Amino-3-oxo-4-phosphonooxybutyrate => 3-Amino-2-oxopropyl phosphate. 2-Amino-3-oxo-4-phosphonooxybutyrate <=> 3-Amino-2-oxopropyl phosphate + CO2 (R07406, EC 1.1.1.262). Catalysed by 4-hydroxythreonine-4-phosphate dehydrogenase: pdxA.
(6) 3-Amino-2-oxopropyl phosphate => Pyridoxine phosphate. 3-Amino-2-oxopropyl phosphate + 1-Deoxy-D-xylulose 5-phosphate <=> Pyridoxine phosphate + Orthophosphate + 2 H2O (R05838, EC 2.6.99.2). Catalysed by pyridoxine 5-phosphate synthase: pdxJ (HH213_00315).
(7) Pyridoxine phosphate => Pyridoxal phosphate. Pyridoxine phosphate + Oxygen <=> Hydrogen peroxide + Pyridoxal phosphate (R00278, EC 1.4.3.5). Catalysed by pyridoxamine 5'-phosphate oxidase: pdxH (HH213_07665).

Ascorbate biosynthesis, animals, glucose-1P => ascorbate (module M00129, partly present):
(1) D-Glucose 1-phosphate => UDP-glucose. UTP + D-Glucose 1-phosphate <=> Diphosphate + UDP-glucose (R00289, EC 2.7.7.9). Catalysed by UTP--glucose-1-phosphate uridylyltransferase: galU (HH213_27505).
(2) UDP-glucose => UDP-glucuronate. UDP-glucose + H2O + 2 NAD+ <=> UDP-glucuronate + 2 NADH + 2 H+ (R00286, EC 1.1.1.22). Catalysed by UDPglucose 6-dehydrogenase: HH213_19055.
(3) UDP-glucuronate => beta-D-Glucuronoside. Reaction R01383. No gene is listed for this step.
(4) beta-D-Glucuronoside => D-Glucuronate. H2O + beta-D-Glucuronoside <=> D-Glucuronate + Alcohol (R01478, EC 3.2.1.31). Catalysed by beta-glucuronidase: HH213_08310.
(5) D-Glucuronate => L-Gulonate. Reaction R01481. No gene is listed for this step.
(6) L-Gulonate => L-Gulono-1,4-lactone. L-Gulono-1,4-lactone + H2O <=> L-Gulonate (R02933, EC 3.1.1.17). Catalysed by gluconolactonase: HH213_09440.
(7) L-Gulono-1,4-lactone => Ascorbate. Reaction R03184 then R00647 or R10053. No gene is listed for this step.

Pantothenate biosynthesis, valine/L-aspartate => pantothenate (module M00119, partly present):
(1) L-Valine <=> 3-Methyl-2-oxobutanoic acid. Reaction R01214. No gene is listed for this step.
(2) 3-Methyl-2-oxobutanoic acid => 2-Dehydropantoate. 5,10-Methylenetetrahydrofolate + 3-Methyl-2-oxobutanoic acid + H2O <=> Tetrahydrofolate + 2-Dehydropantoate (R01226, EC 2.1.2.11). Catalysed by 3-methyl-2-oxobutanoate hydroxymethyltransferase: panB (HH213_07925).
(3) 2-Dehydropantoate => (R)-Pantoate. (R)-Pantoate + NADP+ <=> 2-Dehydropantoate + NADPH + H+ (R02472, EC 1.1.1.169). Catalysed by 2-dehydropantoate 2-reductase: panE (HH213_18620).
(4) New starting compound: L-Aspartate => beta-Alanine. L-Aspartate <=> beta-Alanine + CO2 (R00489, EC 4.1.1.11). Catalysed by aspartate 1-decarboxylase: HH213_12865.
(5) (R)-Pantoate + beta-Alanine => Pantothenate. ATP + (R)-Pantoate + beta-Alanine <=> AMP + Diphosphate + Pantothenate (R02473, EC 6.3.2.1). Catalysed by pantoate--beta-alanine ligase: HH213_00825.

C1-unit interconversion, prokaryotes (module M00140, partly present):
(1) Tetrahydrofolate => 5,10-Methylenetetrahydrofolate. 5,10-Methylenetetrahydrofolate + Glycine + H2O <=> Tetrahydrofolate + L-Serine (R00945, EC 2.1.2.1). Catalysed by glycine hydroxymethyltransferase: HH213_20325.
(2) 5,10-Methylenetetrahydrofolate <=> 5,10-Methenyltetrahydrofolate. 5,10-Methylenetetrahydrofolate + NADP+ <=> 5,10-Methenyltetrahydrofolate + NADPH (R01220, EC 1.5.1.5). Catalysed by methylenetetrahydrofolate dehydrogenase (NADP+) / methenyltetrahydrofolate cyclohydrolase: folD (HH213_04980).
(3) 5,10-Methenyltetrahydrofolate <=> 10-Formyltetrahydrofolate. 5,10-Methenyltetrahydrofolate + H2O <=> 10-Formyltetrahydrofolate + H+ (R01655, EC 3.5.4.9). Catalysed by methylenetetrahydrofolate dehydrogenase (NADP+) / methenyltetrahydrofolate cyclohydrolase: folD.
(4) 10-Formyltetrahydrofolate => Tetrahydrofolate. Reaction R00943. No gene is listed for this step.

Further reactions:
Demethylmenaquinol => Menaquinol. Demethylmenaquinol + S-Adenosyl-L-methionine <=> Menaquinol + S-Adenosyl-L-homocysteine (R09736, EC 2.1.1.163). Catalysed by demethylmenaquinone methyltransferase / 2-methoxy-6-polyprenyl-1,4-benzoquinol methylase: ubiE.
Coproporphyrin III => Fe-coproporphyrin III. Fe-coproporphyrin III + 2 H+ <=> Coproporphyrin III + Fe2+ (R11329, EC 4.99.1.9). Catalysed by protoporphyrin/coproporphyrin ferrochelatase: HH213_08110.
3-Aminopropanal => beta-Alanine. 3-Aminopropanal + NAD+ + H2O <=> beta-Alanine + NADH + H+ (R00904, EC 1.2.1.3). Catalysed by aldehyde dehydrogenase (NAD+): HH213_10030, HH213_16735.
8-Amino-7-(carboxyamino)nonanoate => Dethiobiotin. 8-Amino-7-(carboxyamino)nonanoate + ATP <=> Dethiobiotin + ADP + Orthophosphate (R12934, EC 6.3.3.3). Catalysed by dethiobiotin synthetase: bioD.
Chorismate => 4-Amino-4-deoxychorismate. Chorismate + L-Glutamine <=> 4-Amino-4-deoxychorismate + L-Glutamate (R01716, EC 2.6.1.85). Catalysed by para-aminobenzoate synthetase / 4-amino-4-deoxychorismate lyase: pabB (HH213_11480).
4-Amino-4-deoxychorismate => 4-Aminobenzoate. 4-Amino-4-deoxychorismate <=> 4-Aminobenzoate + Pyruvate (R05553, EC 4.1.3.38). Catalysed by para-aminobenzoate synthetase / 4-amino-4-deoxychorismate lyase: pabB.
Phylloquinone => Phylloquinol. Phylloquinone + NADH + H+ <=> Phylloquinol + NAD+ (R03816, EC 1.6.5.2). Catalysed by NAD(P)H dehydrogenase (quinone): HH213_02195, HH213_21165, wrbA (HH213_24635); NAD(P)H dehydrogenase (quinone): HH213_22255.
Heme => Heme O. Heme + H2O + trans,trans-Farnesyl diphosphate <=> Heme O + Diphosphate (R07411, EC 2.5.1.141). Catalysed by heme o synthase: HH213_16070.
Heme O => Heme A. Heme O + H2O + 2 Acceptor <=> Heme A + 2 Reduced acceptor (R07412, EC 1.17.99.9). Catalysed by heme a synthase: HH213_16065.
GTP => 7,8-Dihydroneopterin 3'-triphosphate. GTP + H2O <=> 7,8-Dihydroneopterin 3'-triphosphate + Formate (R00424, EC 3.5.4.16). Catalysed by GTP cyclohydrolase IA: folE, HH213_26915.
7,8-Dihydroneopterin 3'-triphosphate => 6-Pyruvoyltetrahydropterin. 7,8-Dihydroneopterin 3'-triphosphate <=> 6-Pyruvoyltetrahydropterin + Triphosphate (R04286, EC 4.2.3.12). Catalysed by 6-pyruvoyltetrahydropterin/6-carboxytetrahydropterin synthase: queD (HH213_25790).
4-Methyl-5-(2-phosphooxyethyl)thiazole + 4-Amino-5-hydroxymethyl-2-methylpyrimidine diphosphate => Thiamin monophosphate. 4-Amino-5-hydroxymethyl-2-methylpyrimidine diphosphate + 4-Methyl-5-(2-phosphooxyethyl)thiazole <=> Diphosphate + Thiamin monophosphate (R03223, EC 2.5.1.3). Catalysed by thiamine-phosphate pyrophosphorylase: HH213_15785.
Menaquinone => Menaquinol. Menaquinone + H+ + NADH <=> Menaquinol + NAD+ (R02964, EC 1.6.5.2). Catalysed by NAD(P)H dehydrogenase (quinone): HH213_02195, HH213_21165, wrbA; NAD(P)H dehydrogenase (quinone): HH213_22255.
NAD+ => NADP+. ATP + NAD+ <=> ADP + NADP+ (R00104, EC 2.7.1.23). Catalysed by NAD+ kinase: HH213_08130.
6-Hydroxymethyl-7,8-dihydropterin diphosphate => N-[(7,8-Dihydropterin-6-yl)methyl]-4-(beta-D-ribofuranosyl)aniline 5'-phosphate. 6-Hydroxymethyl-7,8-dihydropterin diphosphate + 4-(beta-D-Ribofuranosyl)aniline 5'-phosphate <=> N-[(7,8-Dihydropterin-6-yl)methyl]-4-(beta-D-ribofuranosyl)aniline 5'-phosphate + Diphosphate (R10339, EC 2.5.1.105). Catalysed by 7,8-dihydropterin-6-yl-methyl-4-(beta-D-ribofuranosyl)aminobenzene 5'-phosphate synthase: HH213_01450.
Dihydrofolate <=> Folate. Dihydrofolate + NAD+ <=> Folate + NADH + H+ (R02235, EC 1.5.1.3). Catalysed by dihydrofolate reductase: HH213_24570.
Folate => Tetrahydrofolate. Tetrahydrofolate + 2 NAD+ <=> Folate + 2 NADH + 2 H+ (R00937, EC 1.5.1.3). Catalysed by dihydrofolate reductase: HH213_24570.
Tetrahydrofolate <=> THF-L-glutamate. ATP + Tetrahydrofolate + L-Glutamate <=> ADP + Orthophosphate + THF-L-glutamate (R00942, EC 6.3.2.17). Catalysed by dihydrofolate synthase / folylpolyglutamate synthase: folC.
Folate => Tetrahydrofolate. Tetrahydrofolate + 2 NADP+ <=> Folate + 2 NADPH + 2 H+ (R00940, EC 1.5.1.3). Catalysed by dihydrofolate reductase: HH213_24570.
Dihydrofolate <=> Folate. Dihydrofolate + NADP+ <=> Folate + NADPH + H+ (R02236, EC 1.5.1.3). Catalysed by dihydrofolate reductase: HH213_24570.
4-Amino-5-hydroxymethyl-2-methylpyrimidine => 4-Amino-2-methyl-5-(phosphooxymethyl)pyrimidine. ATP + 4-Amino-5-hydroxymethyl-2-methylpyrimidine <=> ADP + 4-Amino-2-methyl-5-(phosphooxymethyl)pyrimidine (R03471, EC 2.7.1.49). Catalysed by hydroxymethylpyrimidine/phosphomethylpyrimidine kinase: HH213_06625, HH213_15780.
Enzyme N6-(dihydrolipoyl)lysine <=> Enzyme N6-(lipoyl)lysine. Enzyme N6-(dihydrolipoyl)lysine + NAD+ <=> Enzyme N6-(lipoyl)lysine + NADH + H+ (R07618, EC 1.8.1.4). Catalysed by dihydrolipoyl dehydrogenase: lpdA (HH213_02490), lpdA (HH213_04965), HH213_10245.
L-Methionine => S-Adenosyl-L-methionine. Orthophosphate + Diphosphate + S-Adenosyl-L-methionine <=> ATP + L-Methionine + H2O (R00177, EC 2.5.1.6). Catalysed by S-adenosylmethionine synthetase: HH213_12560.
Nicotinate => Nicotinate D-ribonucleotide. Nicotinate D-ribonucleotide + Diphosphate + ADP + Orthophosphate <=> Nicotinate + 5-Phospho-alpha-D-ribose 1-diphosphate + ATP + H2O + H+ (R01724, EC 6.3.4.21). Catalysed by nicotinate phosphoribosyltransferase: pncB (HH213_18925).
Cob(I)alamin => Cobamide coenzyme. ATP + Cob(I)alamin <=> Triphosphate + Cobamide coenzyme (R01492, EC 2.5.1.17). Catalysed by cob(I)alamin adenosyltransferase: HH213_15905; cob(I)alamin adenosyltransferase: cobO.
L-Cysteine => [Enzyme]-S-sulfanylcysteine. [Enzyme]-cysteine + L-Cysteine <=> [Enzyme]-S-sulfanylcysteine + L-Alanine (R07460, EC 2.8.1.7). Catalysed by cysteine desulfurase: HH213_02025, HH213_12835.
Reduced FMN => Dimethylbenzimidazole. Reduced FMN + Oxygen <=> Dimethylbenzimidazole + D-Erythrose 4-phosphate + H2O (R09083, EC 1.13.11.79). Catalysed by 5,6-dimethylbenzimidazole synthase: bluB (HH213_14780).
7,8-Dihydrobiopterin => Tetrahydrobiopterin. Tetrahydrobiopterin + NADP+ <=> 7,8-Dihydrobiopterin + NADPH + H+ (R11765, EC 1.5.1.3). Catalysed by dihydrofolate reductase: HH213_24570.
THF-polyglutamate <=> THF-polyglutamate. ATP + THF-polyglutamate(n) + L-Glutamate <=> ADP + Orthophosphate + THF-polyglutamate(n+1) (R04241, EC 6.3.2.17). Catalysed by dihydrofolate synthase / folylpolyglutamate synthase: folC.

Other genes on the map:
HH213_29690: sterol-binding protein [K24843]

Modules complete in this genome:
Riboflavin biosynthesis, plants and bacteria, GTP => riboflavin/FMN/FAD (M00125)
Tetrahydrofolate biosynthesis, GTP => THF (M00126)
Adenine ribonucleotide biosynthesis, IMP => ADP,ATP (M00049)
Pyrimidine ribonucleotide biosynthesis, UMP => UDP/UTP,CDP/CTP (M00052)
NAD biosynthesis, aspartate => quinolinate => NAD (M00115)
Ubiquinone biosynthesis, prokaryotes, chorismate (+ polyprenyl-PP) => ubiquinol (M00117)
Glutathione biosynthesis, glutamate => glutathione (M00118)
Coenzyme A biosynthesis, pantothenate => CoA (M00120)
Heme biosynthesis, plants and bacteria, glutamate => heme (M00121)
Cobalamin biosynthesis, cobyrinate a,c-diamide => cobalamin (M00122)
Biotin biosynthesis, pimeloyl-ACP/CoA => biotin (M00123)
Lipoic acid biosynthesis, plants and bacteria, octanoyl-ACP => dihydrolipoyl-E2/H (M00881)
Molybdenum cofactor biosynthesis, GTP => molybdenum cofactor (M00880)
Ubiquinone biosynthesis, O2-independent, prokaryotes, chorismate (+ polyprenyl-PP) => ubiquinol (M00989)
